D-galactose degradation I (Leloir pathway) in Phocaeicola vulgatus ATCC 8482
Subsystem of Generated by homology with MetaCyc database (JunGeng/Microbiota-D3), a genome-scale metabolic model of Phocaeicola vulgatus ATCC 8482. It holds 4 reactions and 7 genes.

1. mutarotase;galactose-1-epimerase;Aldose 1-epimerase;aldose-1-epimerase, EC 5.1.3.3
   beta-D-galactopyranose <=> alpha-D-galactopyranose  (system)
   Genes: BVU_RS11200 or BVU_RS11705 or BVU_RS03775 or BVU_RS11690
   Rhea 28678

2. galactokinase, EC 2.7.1.6
   alpha-D-galactopyranose + ATP <=> ADP + alpha-D-galactose 1-phosphate + H+  (system)
   Genes: galK
   Rhea 13556; KEGG R01092

3. UDP-glucose 4-epimerase;UDP-galactose 4-epimerase;UDP-D-glucose/UDP-D-galactose 4-epimerase;UDP-glucose-4-epimerase, EC 5.1.3.2
   UDP-alpha-D-glucose <=> UDP-alpha-D-galactose  (system)
   Genes: galE
   Rhea 22171; KEGG R00291

4. phosphoglucomutase;alpha-phosphoglucomutase, EC 5.4.2.2
   alpha-D-glucopyranose 1-phosphate <=> D-glucose-6-phosphate  (system)
   Genes: BVU_RS19070
   Rhea 23539; KEGG R00959

Genes: galK, BVU_RS11200, BVU_RS11705, BVU_RS03775, BVU_RS11690, galE, BVU_RS19070